# Phenylalanine metabolism - Mycobacterium tuberculosis variant bovis AF2122/97
KEGG pathway mbo00360
Organism: Mycobacterium tuberculosis variant bovis AF2122/97 (Prokaryotes > Bacteria > Actinomycetota > Mycobacterium)
Projected from a reference pathway through KEGG orthologs, so not all of it need apply to this organism.
Class: Metabolism > Amino acid metabolism

## Reactions
  trans-Cinnamate => cis-3-(3-Carboxyethenyl)-3,5-cyclohexadiene-1,2-diol. trans-Cinnamate + Oxygen + NADH + H+ <=> cis-3-(3-Carboxyethenyl)-3,5-cyclohexadiene-1,2-diol + NAD+ (R06783, EC 1.14.12.19). Catalysed by 3-phenylpropionate/trans-cinnamate dioxygenase ferredoxin reductase component: BQ2027_MB1900C.
  2-Hydroxy-2,4-pentadienoate => 4-Hydroxy-2-oxopentanoate. 2-Hydroxy-2,4-pentadienoate + H2O <=> 4-Hydroxy-2-oxopentanoate (R02601, EC 4.2.1.80). Catalysed by 2-keto-4-pentenoate hydratase: hsae (BQ2027_MB3566C).
  4-Hydroxy-2-oxopentanoate => Acetaldehyde. Acetaldehyde + Pyruvate <=> 4-Hydroxy-2-oxopentanoate (R00750, EC 4.1.3.39). Catalysed by 4-hydroxy 2-oxovalerate aldolase: mhpE (BQ2027_MB3498C), hsaf (BQ2027_MB3564C).
  Acetaldehyde <=> Acetyl-CoA. Acetaldehyde + CoA + NAD+ <=> Acetyl-CoA + NADH + H+ (R00228, EC 1.2.1.10). Catalysed by acetaldehyde dehydrogenase: hsag (BQ2027_MB3565C).
  5-Carboxy-2-pentenoyl-CoA => (3S)-3-Hydroxyadipyl-CoA. 5-Carboxy-2-pentenoyl-CoA + H2O <=> (3S)-3-Hydroxyadipyl-CoA (R06942, EC 4.2.1.17). Catalysed by enoyl-CoA hydratase: echA8 (BQ2027_MB1099C), echA14 (BQ2027_MB2511), echA12 (BQ2027_MB1507), echA17 (BQ2027_MB3065C).
  (3S)-3-Hydroxyadipyl-CoA => 3-Oxoadipyl-CoA. (3S)-3-Hydroxyadipyl-CoA + NAD+ <=> 3-Oxoadipyl-CoA + NADH + H+ (R06941, EC 1.1.1.157). Catalysed by 3-hydroxybutyryl-CoA dehydrogenase: fadB2 (BQ2027_MB0477), fadB3a (BQ2027_MB1742).
  Phenylpropanoate => cis-3-(Carboxy-ethyl)-3,5-cyclo-hexadiene-1,2-diol. Phenylpropanoate + Oxygen + NADH + H+ <=> cis-3-(Carboxy-ethyl)-3,5-cyclo-hexadiene-1,2-diol + NAD+ (R06782, EC 1.14.12.19). Catalysed by 3-phenylpropionate/trans-cinnamate dioxygenase ferredoxin reductase component: BQ2027_MB1900C.
  Phenylpyruvate <=> L-Phenylalanine. L-Phenylalanine + 2-Oxoglutarate <=> Phenylpyruvate + L-Glutamate (R00694, EC 2.6.1.9). Catalysed by histidinol-phosphate aminotransferase: hisC1 (BQ2027_MB1626), cobC (BQ2027_MB2256C), hisC2 (BQ2027_MB3800).
  2-Phenylacetamide => Phenylacetic acid. 2-Phenylacetamide + H2O <=> Phenylacetic acid + Ammonia (R02540, EC 3.5.1.4). Catalysed by amidase: amiB2 (BQ2027_MB1294), amiC (BQ2027_MB2912C), amiA2 (BQ2027_MB2384), BQ2027_MB3200, amiD (BQ2027_MB3409).
  L-Phenylalanine => 2-Phenylacetamide. L-Phenylalanine + Oxygen <=> 2-Phenylacetamide + CO2 (R00698, EC 1.11.1.21). Catalysed by catalase-peroxidase: katG (BQ2027_MB1943C).
  Phenethylamine <=> Phenylacetaldehyde. Phenethylamine + Oxygen + H2O <=> Phenylacetaldehyde + Ammonia + Hydrogen peroxide (R02613, EC 1.4.3.4). Catalysed by monoamine oxidase: aofH (BQ2027_MB3195).
